A KEGG organism pathway
Organism: Actinomyces sp. HMT897 (Prokaryotes > Bacteria > Actinomycetota > Actinomyces)
The steps and any description are KEGG's general ones. This genome's genes are matched to them by orthology.
Only part of this genome's gene assignments is listed here.

## Reaction sequence 1
1) D-Glucose 1-phosphate => dTDP-glucose. dTTP + D-Glucose 1-phosphate <=> Diphosphate + dTDP-glucose (R02328, EC 2.7.7.24). Catalysed by glucose-1-phosphate thymidylyltransferase: rfbA (JJJ15_03565), JJJ15_11280.
2) dTDP-glucose => dTDP-4-oxo-6-deoxy-D-glucose. dTDP-glucose <=> dTDP-4-oxo-6-deoxy-D-glucose + H2O (R06513, EC 4.2.1.46). Catalysed by dTDP-glucose 4,6-dehydratase: rfbB (JJJ15_03660).
3) dTDP-4-oxo-6-deoxy-D-glucose <=> dTDP-4-dehydro-beta-L-rhamnose (R06514, EC 5.1.3.13). Catalysed by dTDP-4-dehydrorhamnose 3,5-epimerase/reductase: JJJ15_03595.
4) dTDP-4-dehydro-beta-L-rhamnose => dTDP-L-rhamnose. dTDP-L-rhamnose + NADP+ <=> dTDP-4-dehydro-beta-L-rhamnose + NADPH + H+ (R02777, EC 1.1.1.133). Catalysed by dTDP-4-dehydrorhamnose 3,5-epimerase/reductase: JJJ15_03595.

## Further reactions
UDP-glucose => UDP-glucuronate. UDP-glucose + H2O + 2 NAD+ <=> UDP-glucuronate + 2 NADH + 2 H+ (R00286, EC 1.1.1.22). Catalysed by UDPglucose 6-dehydrogenase: JJJ15_02330.
D-Mannose 1-phosphate <=> GDP-mannose. GTP + D-Mannose 1-phosphate <=> Diphosphate + GDP-mannose (R00885, EC 2.7.7.13). Catalysed by mannose-1-phosphate guanylyltransferase: JJJ15_03520.
D-Glucose 1-phosphate <=> UDP-glucose. UTP + D-Glucose 1-phosphate <=> Diphosphate + UDP-glucose (R00289, EC 2.7.7.9). Catalysed by UTP--glucose-1-phosphate uridylyltransferase: JJJ15_00805.
N-Acetyl-alpha-D-glucosamine 1-phosphate => UDP-N-acetyl-alpha-D-glucosamine. UTP + N-Acetyl-alpha-D-glucosamine 1-phosphate <=> Diphosphate + UDP-N-acetyl-alpha-D-glucosamine (R00416, EC 2.7.7.23). Catalysed by bifunctional UDP-N-acetylglucosamine pyrophosphorylase / glucosamine-1-phosphate N-acetyltransferase: JJJ15_06180.

Name of this pathway: O-Antigen nucleotide sugar biosynthesis - Actinomyces sp. HMT897
KEGG pathway acth00541
Class: Metabolism > Glycan biosynthesis and metabolism

## Modules complete in this genome
dTDP-L-Rha biosynthesis, Glc-1P => dTDP-L-Rha (M00793)
